One subsystem of GCA_000018045.1 (dienerlab/2026_strain_course), a genome-scale metabolic model of an organism or community that the file does not name: 6 reactions and 6 genes.

reaction | equation | compartment | EC | gene rule | PMID
(R)-3-Hydroxytetradecanoly-[acyl-carrier-protein]:UDP-N-acetyl-glucosamine 3-O-(3-hydroxytetradecanoyl)transferase | UDP-N-acetylglucosamine + HMA => UDP-3-O-(beta-hydroxymyristoyl)-N-acetylglucosamine + ACP | cytosol | 2.3.1.129 | CP000822_1_2646 | -
UDP-3-O-[(3R)-3-hydroxymyristoyl]-N-acetylglucosamine amidohydrolase | H2O + UDP-3-O-(beta-hydroxymyristoyl)-N-acetylglucosamine <=> Acetate + UDP-3-O-(beta-hydroxymyristoyl)-D-glucosamine | cytosol | 3.5.1.108 | CP000822_1_2728 | -
(3R)-3-hydroxymyristoyl-[acyl-carrier protein]:UDP-3-O-[(3R)-3-hydroxymyristoyl]-alpha-D-glucosamine N-acetyltransferase | UDP-3-O-(beta-hydroxymyristoyl)-D-glucosamine + HMA => H+ + UDP-2,3-bis(3-hydroxytetradecanoyl)glucosamine + ACP | cytosol | 2.3.1.191 | CP000822_1_2648 | -
UDP-2,3-bis[(3R)-3-hydroxymyristoyl]-alpha-D-glucosamine 2,3-bis[(3R)-3-hydroxymyristoyl]-beta-D-glucosaminyl 1-phosphate phosphohydrolase | H2O + UDP-2,3-bis(3-hydroxytetradecanoyl)glucosamine => 2 H+ + UMP + Lipid X | cytosol | 3.6.1.54 | CP000822_1_2179 | -
UDP-2,3-bis(3-hydroxytetradecanoyl)glucosamine:2,3-bis-(3-hydroxytetradecanoyl)-alpha-D-glucosaminyl-1-phosphate 2,3-bis(3-hydroxytetradecanoyl)-glucosaminyltransferase | UDP-2,3-bis(3-hydroxytetradecanoyl)glucosamine + Lipid X <=> UDP + Lipid A disaccharide | cytosol | 2.4.1.182 | CP000822_1_2645 | -
ATP:2,3,2',3'-tetrakis(3-hydroxytetradecanoyl)-D-glucosaminyl-beta-D-1,6-glucosaminyl-alpha-phosphate 4-O'-phosphotransferase | ATP + Lipid A disaccharide => H+ + ADP + Lipid IV(A) | cytosol | 2.7.1.130 | CP000822_1_1784 | -

Genes: CP000822_1_2179, CP000822_1_2728, CP000822_1_2645, CP000822_1_1784, CP000822_1_2648, CP000822_1_2646

Subsystem: lipid IVA biosynthesis (P. gingivalis)